Fatty acid biosynthesis in Bifidobacterium longum subsp longum 35B
Subsystem of AGORA2 Bifidobacterium longum subsp longum 35B, a genome-scale metabolic model of Bifidobacterium longum subsp longum 35B, version 2.01. It holds 3 reactions and 1 gene.

1. 3-Hydroxy-OPC4-CoA :NAD+ Oxidoreductase
   3-Hydroxy-OPC4-CoA + NAD+ <=> 3-Oxo-OPC4-CoA + H+ + NADH  (cytosol)
   Genes: WP_012471763.1

2. 3-Hydroxy-OPC6-CoA:NAD+ Oxidoreductase
   3-Hydroxy-OPC6-CoA + NAD+ <=> 3-Oxo-OPC6-CoA + H+ + NADH  (cytosol)
   Genes: WP_012471763.1

3. 3-Hydroxy-OPC8-CoA:NAD+ Oxidoreductase
   3-Hydroxy-OPC8-CoA + NAD+ <=> 3-Oxo-OPC8-CoA + H+ + NADH  (cytosol)
   Genes: WP_012471763.1